Model Exported from COBRA Toolbox (Bhagyasri20/Bhagya-sri_projects): Glycerophospholipid metabolism (part 1 of 2)
Organism: Homo sapiens
142 reactions and 116 genes.

- ATP + Diglyceride -> H+ + ADP + Phosphatidate in the nucleus. Diacylglycerol Phosphate Kinase (Homo Sapiens) (EC 2.7.1.107), encoded by DGKZ or DGKI.
- ATP + Glycerol -> H+ + ADP + Glycerol 3-Phosphate in the mitochondrion. Glycerol Kinase (EC 2.7.1.30), encoded by GK or GK2 or GK or GK3. PMID 7987308.
- NAD+ + Glycerol 3-Phosphate -> H+ + NADH + Dihydroxyacetone Phosphate in the mitochondrion. Mitochondrial Glycerol-3-Phosphate-Dehydrogenase, no gene assigned. PMID 8549872. present in muscle. Glyceraldegyde-3-phosphate dehydrogenase in mitochondrial detected in skeletal muscle.
- Cytidine-5'-Diphosphate-Diacylglycerol + Glycerol 3-Phosphate -> H+ + Cytidine 5'-Monophosphate + Phosphatidyl Glycerol Phosphate in the mitochondrion. CDP-Diacylglycerol-Glycerol-3-Phosphate 3-Phosphatidyltransferase (EC 2.7.8.5), encoded by PGS1. PMID 10799718, 12531542, 566612.
- H2O + Phosphatidyl Glycerol Phosphate -> Orthophosphate + Phosphatidylglycerol in the mitochondrion. Transport of Phosphatidyl Glycerol Phosphate, Mitochondrial (EC 3.2.1.18), no gene assigned. PMID 22041191. taken from adipocyte model
- Cytidine-5'-Diphosphate-Diacylglycerol + Phosphatidylglycerol -> H+ + Cytidine 5'-Monophosphate + Cardiolipin in the mitochondrion. CDP-Diacylglycerol:Phosphatidylglycerol 3-Phosphatidyltransferase (EC 2.7.8.-), encoded by CRLS1. PMID 10799718, 12531542, 1550861, 566612, 7833797.
- H2O + Phosphatidylcholine -> H+ + Choline + Phosphatidate in the Golgi. Choline Phosphatase (EC 3.1.4.4), encoded by PLD1. PMID 11481335, 8530346.
- 3 S-Adenosyl-L-Methionine + Phosphatidylethanolamine -> 3 S-Adenosyl-L-Homocysteine + 3 H+ + Phosphatidylcholine in the endoplasmic_reticulum. Phosphatidylethanolamine N-Methyltransferase (EC 2.1.1.17), encoded by PEMT or PEMT or PEMT. PMID 9989271. for human Catalyzes three sequential methylation of phosphatidylethanolamine (PE) by AdoMet, thus producing phosphatidylcholine (PC). [Swiss-Prot] NJ
- H2O + Phosphatidylcholine -> H+ + Choline + Phosphatidate in the endoplasmic_reticulum. Choline Phosphatase (EC 3.1.4.4), encoded by PLD1. PMID 11481335, 8530346.
- H+ + Phosphatidylserine -> CO2 + Phosphatidylethanolamine in the mitochondrion. Phosphatidylserine Decarboxylase (EC 4.1.1.65), encoded by PISD. PMID 15052331, 9370338. modified from TV version for hs NJ
- 3 S-Adenosyl-L-Methionine + Phosphatidylethanolamine -> 3 H+ + 3 S-Adenosyl-L-Homocysteine + Phosphatidylcholine in the mitochondrion. Phosphatidylethanolamine N-Methyltransferase (EC 2.1.1.17), encoded by PEMT or PEMT or PEMT. PMID 9989271. for human Catalyzes three sequential methylation of phosphatidylethanolamine (PE) by AdoMet, thus producing phosphatidylcholine (PC). [Swiss-prot] NJ
- H2O + Phosphatidylcholine -> H+ + Phosphatidate + Choline in the mitochondrion. Choline Phosphatase (EC 3.1.4.4), encoded by PLD1. PMID 11481335, 8530346.
- H+ + Phosphatidate + Cytidine-5'-Triphosphate -> Diphosphate + Cytidine-5'-Diphosphate-Diacylglycerol in the mitochondrion. Phosphatidate Cytidylyltransferase (EC 2.7.7.41), encoded by CDS1 or CDS2. inner mitochondrial membrane NJ
- NADP+ + Glycerol -> H+ + NADPH + D-Glyceraldehyde in the cytoplasm. Glycerol:NADP+ Oxidoreductase (EC 1.1.1.72), encoded by AKR1B1 or AKR1A1. PMID 11716357, 6753936, 6815419, 8916913, 9693960.
- H2O + 1-Arachidonoyl-Sn-Glycero-3-Phosphoethanolamine -> H+ + Phosphatidate + O-Arachidonoyl Ethanolamine in the extracellular. Formation of O-Arachidonoyl Ethanolamine (EC 3.1.2.2), encoded by PLD1 or PLD2. PMID 19126434. Endocannabinoids (endogenous ligands of cannabinoid receptors) exert diverse physiological and pathophysiological functions in animal tissues. N-Arachidonoylethanolamine (anandamide) and 2-arachidonoylglycerol (2-AG) are two representative endocannabinoids. Both the compounds are arachidonic acid-containing lipid molecules generated from membrane glycerophospholipids, but their biosynthetic pathways are totally different. Anandamide is principally formed together with other N-acylethanolamines (NAEs) in a two-step pathway, which is composed of Ca(2+)-dependent N-acyltransferase and N-acylphosp
- H2O + 1-Didecanoylglycerophosphoethanolamine (C12:0 Pe) -> Phosphatidate + C12:0-Ethanolamide, Didecanoyl Ethanolamide in the extracellular. Formation of C12:0-Ethanolamide, encoded by PLD1 or PLD2. PMID 19126434. Endocannabinoids (endogenous ligands of cannabinoid receptors) exert diverse physiological and pathophysiological functions in animal tissues. N-Arachidonoylethanolamine (anandamide) and 2-arachidonoylglycerol (2-AG) are two representative endocannabinoids. Both the compounds are arachidonic acid-containing lipid molecules generated from membrane glycerophospholipids, but their biosynthetic pathways are totally different. Anandamide is principally formed together with other N-acylethanolamines (NAEs) in a two-step pathway, which is composed of Ca(2+)-dependent N-acyltransferase and N-acylphosp
- H2O + 1-Dihomo-Linolenoylglycerophosphoethanolamine (20:3, Delta 8, 11, 14) -> Phosphatidate + Dihomo-Gamma-Linolenoyl Ethanolamide in the extracellular. Formation of Dihomo-Gamma-Linolenoyl Ethanolamide, encoded by PLD1 or PLD2. PMID 19126434. Endocannabinoids (endogenous ligands of cannabinoid receptors) exert diverse physiological and pathophysiological functions in animal tissues. N-Arachidonoylethanolamine (anandamide) and 2-arachidonoylglycerol (2-AG) are two representative endocannabinoids. Both the compounds are arachidonic acid-containing lipid molecules generated from membrane glycerophospholipids, but their biosynthetic pathways are totally different. Anandamide is principally formed together with other N-acylethanolamines (NAEs) in a two-step pathway, which is composed of Ca(2+)-dependent N-acyltransferase and N-acylphosp
- H2O + 1-Docosahexenoylglyceroethanolamine (Delta 4, 7, 10, 13, 16, 19), Lpe (22:6) -> Phosphatidate + Docosahexaenoyl Ethanolamide in the extracellular. Formation of Docosahexaenoyl Ethanolamide, encoded by PLD1 or PLD2. PMID 19126434. Endocannabinoids (endogenous ligands of cannabinoid receptors) exert diverse physiological and pathophysiological functions in animal tissues. N-Arachidonoylethanolamine (anandamide) and 2-arachidonoylglycerol (2-AG) are two representative endocannabinoids. Both the compounds are arachidonic acid-containing lipid molecules generated from membrane glycerophospholipids, but their biosynthetic pathways are totally different. Anandamide is principally formed together with other N-acylethanolamines (NAEs) in a two-step pathway, which is composed of Ca(2+)-dependent N-acyltransferase and N-acylphosp
- H2O + 1-Docosatetraenoyglycerophosphoethanolamine (22:4, Delta 7, 10, 13, 16) -> Phosphatidate + Docosatetraenoyl Ethanolamide (22:4, Delta 7, 10, 13, 16) in the extracellular. Formation of Docosatetraenoyl Ethanolamide (22:4, Delta 7, 10, 13, 16), encoded by PLD1 or PLD2. PMID 19126434. Endocannabinoids (endogenous ligands of cannabinoid receptors) exert diverse physiological and pathophysiological functions in animal tissues. N-Arachidonoylethanolamine (anandamide) and 2-arachidonoylglycerol (2-AG) are two representative endocannabinoids. Both the compounds are arachidonic acid-containing lipid molecules generated from membrane glycerophospholipids, but their biosynthetic pathways are totally different. Anandamide is principally formed together with other N-acylethanolamines (NAEs) in a two-step pathway, which is composed of Ca(2+)-dependent N-acyltransferase and N-acylphosp
- H2O + 1-Pentadecanoylglycerophosphoethanolamine (C15:0 Pe) -> Phosphatidate + Heptadecanoyl Thanolamide (C17:0) in the extracellular. Formation of Heptadecanoyl Thanolamide (C17:0), encoded by PLD1 or PLD2. PMID 19126434. Endocannabinoids (endogenous ligands of cannabinoid receptors) exert diverse physiological and pathophysiological functions in animal tissues. N-Arachidonoylethanolamine (anandamide) and 2-arachidonoylglycerol (2-AG) are two representative endocannabinoids. Both the compounds are arachidonic acid-containing lipid molecules generated from membrane glycerophospholipids, but their biosynthetic pathways are totally different. Anandamide is principally formed together with other N-acylethanolamines (NAEs) in a two-step pathway, which is composed of Ca(2+)-dependent N-acyltransferase and N-acylphosp
- H2O + 1-Hexadecenoylglycerophosphoethanolamine (C16:1 Pe, Delta 9) -> Phosphatidate + Hexadecenoyl Ethanolamide, C16:1-Ethanolamide (Delta 9) in the extracellular. Formation of C16:1-Ethanolamide, encoded by PLD1 or PLD2. PMID 19126434. Endocannabinoids (endogenous ligands of cannabinoid receptors) exert diverse physiological and pathophysiological functions in animal tissues. N-Arachidonoylethanolamine (anandamide) and 2-arachidonoylglycerol (2-AG) are two representative endocannabinoids. Both the compounds are arachidonic acid-containing lipid molecules generated from membrane glycerophospholipids, but their biosynthetic pathways are totally different. Anandamide is principally formed together with other N-acylethanolamines (NAEs) in a two-step pathway, which is composed of Ca(2+)-dependent N-acyltransferase and N-acylphosp
- H2O + 1-Oleoylglycerophosphoethanolamine (Delta 9) -> Phosphatidate + Oleoyl Ethanolamide in the extracellular. Formation of Oleoyl Ethanolamide, encoded by PLD1 or PLD2. PMID 19126434. Endocannabinoids (endogenous ligands of cannabinoid receptors) exert diverse physiological and pathophysiological functions in animal tissues. N-Arachidonoylethanolamine (anandamide) and 2-arachidonoylglycerol (2-AG) are two representative endocannabinoids. Both the compounds are arachidonic acid-containing lipid molecules generated from membrane glycerophospholipids, but their biosynthetic pathways are totally different. Anandamide is principally formed together with other N-acylethanolamines (NAEs) in a two-step pathway, which is composed of Ca(2+)-dependent N-acyltransferase and N-acylphosp
- H2O + 1-Linoleoylglycerophosphoethanolamine (Delta 9,12) -> Phosphatidate + Linoleoyl Ethanolamide in the extracellular. Formation of Linoleoyl Ethanolamide, encoded by PLD1 or PLD2. PMID 19126434. Endocannabinoids (endogenous ligands of cannabinoid receptors) exert diverse physiological and pathophysiological functions in animal tissues. N-Arachidonoylethanolamine (anandamide) and 2-arachidonoylglycerol (2-AG) are two representative endocannabinoids. Both the compounds are arachidonic acid-containing lipid molecules generated from membrane glycerophospholipids, but their biosynthetic pathways are totally different. Anandamide is principally formed together with other N-acylethanolamines (NAEs) in a two-step pathway, which is composed of Ca(2+)-dependent N-acyltransferase and N-acylphosp
- H2O + 1-Pentadecanoylglycerophosphoethanolamine (C15:0 Pe) -> Phosphatidate + Pentadecanoyl Thanolamide (C15:0) in the extracellular. Formation of Pentadecanoyl Thanolamide (C15:0), encoded by PLD1 or PLD2. PMID 19126434. Endocannabinoids (endogenous ligands of cannabinoid receptors) exert diverse physiological and pathophysiological functions in animal tissues. N-Arachidonoylethanolamine (anandamide) and 2-arachidonoylglycerol (2-AG) are two representative endocannabinoids. Both the compounds are arachidonic acid-containing lipid molecules generated from membrane glycerophospholipids, but their biosynthetic pathways are totally different. Anandamide is principally formed together with other N-acylethanolamines (NAEs) in a two-step pathway, which is composed of Ca(2+)-dependent N-acyltransferase and N-acylphosp
- H2O + 1-Palmitoylglycerophosphoethanolamine -> Phosphatidate + Palmitoylethanolamide in the extracellular. Formation of Palmitoylethanolamide, encoded by PLD1 or PLD2. PMID 19126434. Endocannabinoids (endogenous ligands of cannabinoid receptors) exert diverse physiological and pathophysiological functions in animal tissues. N-Arachidonoylethanolamine (anandamide) and 2-arachidonoylglycerol (2-AG) are two representative endocannabinoids. Both the compounds are arachidonic acid-containing lipid molecules generated from membrane glycerophospholipids, but their biosynthetic pathways are totally different. Anandamide is principally formed together with other N-acylethanolamines (NAEs) in a two-step pathway, which is composed of Ca(2+)-dependent N-acyltransferase and N-acylphosp
- H2O + 1-Stearoylglycerophosphoethanolamine -> Phosphatidate + Stearoyl Ethanolamide in the extracellular. Formation of Stearoyl Ethanolamide, encoded by PLD1 or PLD2. PMID 19126434. Endocannabinoids (endogenous ligands of cannabinoid receptors) exert diverse physiological and pathophysiological functions in animal tissues. N-Arachidonoylethanolamine (anandamide) and 2-arachidonoylglycerol (2-AG) are two representative endocannabinoids. Both the compounds are arachidonic acid-containing lipid molecules generated from membrane glycerophospholipids, but their biosynthetic pathways are totally different. Anandamide is principally formed together with other N-acylethanolamines (NAEs) in a two-step pathway, which is composed of Ca(2+)-dependent N-acyltransferase and N-acylphosp
- H2O + 1-Didecanoylglycerophosphoethanolamine (C12:0 Pe) -> Phosphatidate + C14:0-Ethanolamide, Tetradecanoyl Ethanolamide in the extracellular. Formation of C14:0-Ethanolamide, encoded by PLD1 or PLD2. PMID 19126434. Endocannabinoids (endogenous ligands of cannabinoid receptors) exert diverse physiological and pathophysiological functions in animal tissues. N-Arachidonoylethanolamine (anandamide) and 2-arachidonoylglycerol (2-AG) are two representative endocannabinoids. Both the compounds are arachidonic acid-containing lipid molecules generated from membrane glycerophospholipids, but their biosynthetic pathways are totally different. Anandamide is principally formed together with other N-acylethanolamines (NAEs) in a two-step pathway, which is composed of Ca(2+)-dependent N-acyltransferase and N-acylphosp
- H2O + 1-Tridecanoylglycerophosphoethanolamine (C13:0 Pe) -> Phosphatidate + Tridecanoyl Thanolamide (C13:0) in the extracellular. Formation of C13:0-Ethanolamide, encoded by PLD1 or PLD2. PMID 19126434. Endocannabinoids (endogenous ligands of cannabinoid receptors) exert diverse physiological and pathophysiological functions in animal tissues. N-Arachidonoylethanolamine (anandamide) and 2-arachidonoylglycerol (2-AG) are two representative endocannabinoids. Both the compounds are arachidonic acid-containing lipid molecules generated from membrane glycerophospholipids, but their biosynthetic pathways are totally different. Anandamide is principally formed together with other N-acylethanolamines (NAEs) in a two-step pathway, which is composed of Ca(2+)-dependent N-acyltransferase and N-acylphosp
- ATP + Glycerol -> H+ + ADP + Glycerol 3-Phosphate in the cytoplasm. Glycerol Kinase (EC 2.7.1.30), encoded by GK or GK2 or GK or GK3.
- Cytidine-5'-Diphosphate-Diacylglycerol + Glycerol 3-Phosphate -> H+ + Cytidine 5'-Monophosphate + Phosphatidyl Glycerol Phosphate in the cytoplasm. Phosphatidyl-CMP: Glycerophosphate Phosphatidyltransferase (EC 2.7.8.11), encoded by PGS1. PMID 10799718.
- Cytidine-5'-Diphosphate-Diacylglycerol + Myo-Inositol <-> H+ + Cytidine 5'-Monophosphate + 1-Phosphatidyl-1D-Myo-Inositol in the cytoplasm. Phosphatidylinositol Synthase (Homo Sapiens) (EC 2.7.8.11), encoded by CDIPT or CDIPT. PMID 2425833. NJ - reversibility of enzyme found in lit by NCD
- ATP + 1-Phosphatidyl-1D-Myo-Inositol -> H+ + ADP + 1-Phosphatidyl-1D-Myo-Inositol 4-Phosphate in the cytoplasm. Phosphatidylinositol 4-Kinase (EC 2.7.1.67), encoded by PI4KB or PI4K2A or PI4KA. PMID 12324459, 164238, 8662589.
- ATP + 1-Phosphatidyl-1D-Myo-Inositol 4-Phosphate -> H+ + ADP + Phosphatidylinositol 4,5-Bisphosphate in the cytoplasm. Phosphatidylinositol 4-Phosphate 5-Kinase (EC 2.7.1.68), encoded by PIKFYVE or PIP4K2B or PIKFYVE or PIP4K2C or PIP5K1A or PIP5K1C or PIP5K1B or PIP4K2B or PIP4K2A or PIKFYVE. PMID 164238, 7852364, 8841185, 8955136. Notice that contrary to some standards in texts, KEGG, etc, the Rtotal group accounts for the whole fatty acyl CoA (so the CHO only accounts for the core backbone), manner in which Rtotal was produced accounts for O and H balances. Formation of the Rtotal group (rxn flux)accounted for mass balance for CoA NJ changed EC from 2.7.1.149 (pail5p) to 2.7.1.68 (pail4p) - NCD
- H2O + 1-Phosphatidyl-1D-Myo-Inositol -> H+ + R Total 2 Position + 1-Palmitoylglycerophosphoinositol in the cytoplasm. Formation of 1-Palmitoylglycerophosphoinositol by Phospholipase A2 (EC 3.1.1.4), encoded by PLA2G6 or PLA2G2A or PLA2G6 or PLA2G3 or PLA2G4A or PLA2G12A or PLA2G5 or PLA2G2F or PLA2G4B or PLA2G4E. PMID 1464738. Phosphatidylinositol hydrolysis by phospholipase A2 and C activities in human peripheral blood neutrophils.
- H2O + 1-Phosphatidyl-1D-Myo-Inositol -> H+ + R Total 2 Position + 1-Arachidonoylglycerophosphoinositol in the cytoplasm. Formation of 1-Arachidonoylglycerophosphoinositol by Phospholipase A2 (EC 3.1.1.4), encoded by PLA2G6 or PLA2G2A or PLA2G6 or PLA2G3 or PLA2G4A or PLA2G12A or PLA2G5 or PLA2G2F or PLA2G4B or PLA2G4E. PMID 1464738. Phosphatidylinositol hydrolysis by phospholipase A2 and C activities in human peripheral blood neutrophils.
- H2O + Phosphatidyl Glycerol Phosphate -> Orthophosphate + Phosphatidylglycerol in the cytoplasm. Phosphatidylglycerol Phosphate Phosphatase (Homo Sapiens) (EC 3.1.3.27), encoded by PTPMT1. PMID 10799718.
- Cytidine-5'-Diphosphate-Diacylglycerol + Phosphatidylglycerol -> H+ + Cytidine 5'-Monophosphate + Cardiolipin in the cytoplasm. Cardiolipin Synthase (Homo Sapiens) (EC 2.3.1.21), encoded by CRLS1. PMID 10799718.
- NAD+ + Glycerol 3-Phosphate <-> H+ + NADH + Dihydroxyacetone Phosphate in the cytoplasm. Glycerol-3-Phosphate Dehydrogenase (NAD) (EC 1.1.1.94), encoded by GPD1. PMID 11385633, 7772607. NAD-specific; see also G3PD2
- H+ + NADPH + Dihydroxyacetone Phosphate -> NADP+ + Glycerol 3-Phosphate in the cytoplasm. Glycerol-3-Phosphate Dehydrogenase [NAD (P)+] (EC 1.1.1.94), encoded by GPD1. PMID 16460752.
- FAD + Glycerol 3-Phosphate -> Dihydroxyacetone Phosphate + FADH2 in the cytoplasm. Sn-Glycerol-3-Phosphate: (Acceptor) 2-Oxidoreductase (EC 1.1.5.3), encoded by GPD2.
- H2O + Low Density Lipoprotein -> 5 Cholesterol + 2 Phosphatidylcholine + R Total + R Total 2 Position + R Total 3 Position + Glycerol + 2 ApoB100 in the extracellular. Degradation of LDL, no gene assigned.
- H2O + Phosphatidylcholine -> H+ + 1-Acyl-Sn-Glycero-3-Phosphocholine + R Total 2 Position in the extracellular. Phospholipase A2 (EC 3.1.1.4), encoded by PLA2G5 or PLA2G1B or PLA2G12A or PLA2G2F or PLA2G2D or PLA2G2A or PLA2G10 or PLA2G2E. PMID 10455175, 10681567, 11031251, 11112443, 8300559, 9188469, 9272153, 9886417. phosphatidyl choline degradation NJ
- H2O + 1,2-Diacylglycerol-Chylomicron-Pool -> Fatty-Acid-Chylomicron-Pool + Monoacylglycerol-Chylomicron-Pool in the extracellular. Triacylglycerol Lipase (EC 3.1.1.3), encoded by PNPLA4 or LIPE or PNPLA3 or LIPG or AADAC or DAGLA or DAGLB or PNLIPRP2 or LIPC or CEL or PNLIP or PNPLA2 or LIPF or PNLIPRP1 or PNLIPRP3.
- ATP + Glycerone -> H+ + ADP + Dihydroxyacetone Phosphate in the extracellular. ATP:Glycerone Phosphotransferase (EC 2.7.1.29), encoded by TKFC.
- H+ + Phosphatidate + Cytidine-5'-Triphosphate -> Diphosphate + Cytidine-5'-Diphosphate-Diacylglycerol in the cytoplasm. Phosphatidate Cytidylyltransferase (EC 2.7.7.41), encoded by CDS1 or CDS2. ER membrane - but on cytosolic surface NJ
- Cytidine-5'-Diphosphatecholine + Diglyceride -> H+ + Cytidine 5'-Monophosphate + Phosphatidylcholine in the cytoplasm. Choline Phosphotransferase (EC 2.7.8.11), encoded by CEPT1 or CHPT1.
- H2O + Phosphatidylcholine -> H+ + Phosphatidate + Choline in the cytoplasm. Choline Phosphatase (EC 3.1.4.4), encoded by PLD2 or PLD1. PMID 9395408, 9582313.
- Acetyl Coenzyme A + Choline <-> CoA + Acetylcholine in the cytoplasm. Choline O-Acetyltransferase (EC 2.3.1.6), encoded by CHAT or CHAT or CHAT or CHAT. PMID 10861222. rev by uniprot NJ
- H2O + Acetylcholine -> H+ + Acetate + Choline in the cytoplasm. Acetylcholinesterase (EC 3.1.1.7, 3.1.1.8), encoded by ACHE or BCHE.
- ATP + Choline -> H+ + ADP + Choline Phosphate in the cytoplasm. Choline Kinase (EC 2.7.1.32), encoded by CHKB or CHKA or CHKB or CHKA.
- H+ + Cytidine-5'-Triphosphate + Choline Phosphate -> Diphosphate + Cytidine-5'-Diphosphatecholine in the cytoplasm. Choline Phosphate Cytididyltransferase (EC 2.7.7.15), encoded by PCYT1A or PCYT1B.
- Cytidine-5'-Diphosphatecholine + 1,2-Diacylglycerol-Ld-Pc-Pool -> H+ + Cytidine 5'-Monophosphate + Phosphatidylcholine in the cytoplasm. Diacylglycerol Cholinephosphotransferase (EC 2.7.8.2), encoded by CHPT1 or CEPT1. PMID 3029085, 6295501.
- H2O + Phosphatidylcholine -> H+ + R Total 2 Position + 1-Acyl-Sn-Glycero-3-Phosphocholine in the cytoplasm. Phospholipase A2 (EC 3.1.1.4), encoded by PLA2G6 or PLA2G2A or PLA2G6 or PLA2G3 or PLA2G4A or PLA2G12A or PLA2G5 or PLA2G2F or PLA2G4B or PLA2G4E. PMID 9272153, 9417066. phosphatidyl choline degradation NJ
- H2O + 1-Acyl-Sn-Glycero-3-Phosphocholine -> H+ + R Total + Glycerophosphocholine in the cytoplasm. Lysophospholipase, encoded by PLA2G4A or CLC or LGALS13. PMID 9430701. phosphatidyl choline degradation NJ
- H2O + Glycerophosphocholine -> H+ + Choline + Glycerol 2-Phosphate in the cytoplasm. Glycerophosphocholine Phosphodiesterase (EC 3.1.4.2), encoded by GPCPD1. PMID 182119, 3829393.
- L-Serine + Phosphatidylcholine <-> Choline + Phosphatidylserine in the cytoplasm. Phosphatidylserine Synthase Homo Sapiens (EC 2.7.8.8), encoded by PTDSS1. phosphatidylcholine as substrate NJ
- L-Serine + Phosphatidylethanolamine <-> Ethanolamine + Phosphatidylserine in the cytoplasm. Phosphatidylserine Synthase Homo Sapiens (EC 2.7.8.8), encoded by PTDSS2. phosphatidylethanolamine version as substrate NJ
- ATP + Ethanolamine -> H+ + ADP + Ethanolamine Phosphate in the cytoplasm. Ethanolamine Kinase (EC 2.7.1.82), encoded by CHKA or ETNK1 or CHKA or ETNK2 or CHKB.
- H+ + Cytidine-5'-Triphosphate + Ethanolamine Phosphate -> Diphosphate + Cytidine-5'-Diphosphate-Ethanolamine in the cytoplasm. Phosphoethanolamine Cytidyltransferase (EC 2.7.7.14), encoded by PCYT2.
- Cytidine-5'-Diphosphate-Ethanolamine + Diglyceride -> H+ + Cytidine 5'-Monophosphate + Phosphatidylethanolamine in the cytoplasm. Ethanolamine Phosphotransferase (EC 2.7.8.1), encoded by CEPT1.
- H2O + Phosphatidylethanolamine -> H+ + R Total 2 Position + 1-Oleoylglycerophosphoethanolamine (Delta 9) in the cytoplasm. Formation of 1-Oleoylglycerophosphoethanolamine (Delta 9) by Phospholipase A2 (EC 3.1.1.4), encoded by PLA2G6 or PLA2G2A or PLA2G6 or PLA2G3 or PLA2G4A or PLA2G12A or PLA2G5 or PLA2G2F or PLA2G4B or PLA2G4E. PMID 8171289. Hydrolysis of phosphatidylethanolamine by human pancreatic phospholipase A2.
- H2O + Phosphatidylethanolamine -> H+ + R Total 2 Position + 1-Palmitoylglycerophosphoethanolamine in the cytoplasm. Formation of 1-Palmitoylglycerophosphoethanolamine by Phospholipase A2 (EC 3.1.1.4), encoded by PLA2G6 or PLA2G2A or PLA2G6 or PLA2G3 or PLA2G4A or PLA2G12A or PLA2G5 or PLA2G2F or PLA2G4B or PLA2G4E. PMID 19570538, 18220755. Lysophopshatidyl-choline (LPC) is derived from polar surface phosphatidylcholine (PC) of lipoproteins or from cell membrane-derived PC as a result of phospholipase A2 (PLA2) [8,9]. There is also a phospholipase A1 (PLA1), which is able to cleave the sn-1 ester bond [10]. Appreciable amounts of LPC are either formed in plasma by endothelial lipase [10] or by lecithin-cholesterol acyltransferase (LCAT) secreted from the liver to catalyse the transfer of fatty acids, preferentially linoleate which is in sn-2 position of phosphatidylcholine, to free cholesterol in plasma for the formation of chole
- H2O + Phosphatidylethanolamine -> H+ + R Total 2 Position + 2-Linoleoylglycerophosphoethanolamine in the cytoplasm. Formation of 2-Linoleoylglycerophosphoethanolamine by Phospholipase A2 (EC 3.1.1.4), encoded by PLA2G6 or PLA2G2A or PLA2G6 or PLA2G3 or PLA2G4A or PLA2G12A or PLA2G5 or PLA2G2F or PLA2G4B or PLA2G4E. PMID 8171289. Hydrolysis of phosphatidylethanolamine by human pancreatic phospholipase A2.
- H2O + Phosphatidylethanolamine -> H+ + R Total 2 Position + 1-Arachidonoyl-Sn-Glycero-3-Phosphoethanolamine in the cytoplasm. Formation of 1-Arachidonoyl-Sn-Glycero-3-Phosphoethanolamine by Phospholipase A2 (EC 3.1.1.4), encoded by PLA2G6 or PLA2G2A or PLA2G6 or PLA2G3 or PLA2G4A or PLA2G12A or PLA2G5 or PLA2G2F or PLA2G4B or PLA2G4E. PMID 8171289. Hydrolysis of phosphatidylethanolamine by human pancreatic phospholipase A2.
- H2O + Phosphatidylethanolamine -> H+ + R Total 2 Position + 1-Eicosatrienoylglycerophosphoethanolamine (Delta 11, 14, 17), Lpe (20:3) in the cytoplasm. Formation of 1-Eicosatrienoylglycerophosphoethanolamine (Delta 11, 14, 17), Lpe (20:3) by Phospholipase A2 (EC 3.1.1.4), encoded by PLA2G6 or PLA2G2A or PLA2G6 or PLA2G3 or PLA2G4A or PLA2G12A or PLA2G5 or PLA2G2F or PLA2G4B or PLA2G4E. PMID 8171289. Hydrolysis of phosphatidylethanolamine by human pancreatic phospholipase A2.
- H2O + Phosphatidylethanolamine -> H+ + R Total 2 Position + 1-Docosahexenoylglyceroethanolamine (Delta 4, 7, 10, 13, 16, 19), Lpe (22:6) in the cytoplasm. Formation of 1-Docosahexenoylglyceroethanolamine (Delta 4, 7, 10, 13, 16, 19), Lpe (22:6) by Phospholipase A2 (EC 3.1.1.4), encoded by PLA2G6 or PLA2G2A or PLA2G6 or PLA2G3 or PLA2G4A or PLA2G12A or PLA2G5 or PLA2G2F or PLA2G4B or PLA2G4E. PMID 8171289. Hydrolysis of phosphatidylethanolamine by human pancreatic phospholipase A2.
- H2O + Phosphatidylethanolamine -> H+ + R Total 2 Position + 1-Docosatetraenoyglycerophosphoethanolamine (22:4, Delta 7, 10, 13, 16) in the cytoplasm. Formation of 1-Docosatetraenoyglycerophosphoethanolamine (22:4, Delta 7, 10, 13, 16) by Phospholipase A2 (EC 3.1.1.4), encoded by PLA2G6 or PLA2G2A or PLA2G6 or PLA2G3 or PLA2G4A or PLA2G12A or PLA2G5 or PLA2G2F or PLA2G4B or PLA2G4E. PMID 8171289. Hydrolysis of phosphatidylethanolamine by human pancreatic phospholipase A2.
- H2O + Phosphatidylethanolamine -> H+ + R Total 2 Position + 1-Dihomo-Linolenoylglycerophosphoethanolamine (20:3, Delta 8, 11, 14) in the cytoplasm. Formation of 1-Dihomo-Linolenoylglycerophosphoethanolamine (20:3, Delta 8, 11, 14) by Phospholipase A2 (EC 3.1.1.4), encoded by PLA2G6 or PLA2G2A or PLA2G6 or PLA2G3 or PLA2G4A or PLA2G12A or PLA2G5 or PLA2G2F or PLA2G4B or PLA2G4E. PMID 8171289. Hydrolysis of phosphatidylethanolamine by human pancreatic phospholipase A2.
- H2O + Phosphatidylethanolamine -> H+ + R Total 2 Position + 1-Didecanoylglycerophosphoethanolamine (C12:0 Pe) in the cytoplasm. Formation of 1-Didecanoylglycerophosphoethanolamine (C12:0 Pe) by Phospholipase A2 (EC 3.1.1.4), encoded by PLA2G6 or PLA2G2A or PLA2G6 or PLA2G3 or PLA2G4A or PLA2G12A or PLA2G5 or PLA2G2F or PLA2G4B or PLA2G4E. PMID 8171289. Hydrolysis of phosphatidylethanolamine by human pancreatic phospholipase A2.
- H2O + Phosphatidylethanolamine -> H+ + R Total 2 Position + 1-Myristoylglycerophosphoethanolamine (C14:0 Pe) in the cytoplasm. Formation of 1-Myristoylglycerophosphoethanolamine (C14:0 Pe) by Phospholipase A2 (EC 3.1.1.4), encoded by PLA2G6 or PLA2G2A or PLA2G6 or PLA2G3 or PLA2G4A or PLA2G12A or PLA2G5 or PLA2G2F or PLA2G4B or PLA2G4E. PMID 8171289. Hydrolysis of phosphatidylethanolamine by human pancreatic phospholipase A2.
- H2O + Phosphatidylethanolamine -> H+ + R Total 2 Position + 1-Hexadecenoylglycerophosphoethanolamine (C16:1 Pe, Delta 9) in the cytoplasm. Formation of 1-Hexadecenoylglycerophosphoethanolamine (C16:1 Pe, Delta 9) by Phospholipase A2 (EC 3.1.1.4), encoded by PLA2G6 or PLA2G2A or PLA2G6 or PLA2G3 or PLA2G4A or PLA2G12A or PLA2G5 or PLA2G2F or PLA2G4B or PLA2G4E. PMID 8171289. Hydrolysis of phosphatidylethanolamine by human pancreatic phospholipase A2.
- H2O + Phosphatidylethanolamine -> H+ + R Total 2 Position + 1-Tridecanoylglycerophosphoethanolamine (C13:0 Pe) in the cytoplasm. Formation of 1-Tridecanoylglycerophosphoethanolamine (C13:0 Pe) by Phospholipase A2 (EC 3.1.1.4), encoded by PLA2G6 or PLA2G2A or PLA2G6 or PLA2G3 or PLA2G4A or PLA2G12A or PLA2G5 or PLA2G2F or PLA2G4B or PLA2G4E. PMID 8171289. Hydrolysis of phosphatidylethanolamine by human pancreatic phospholipase A2.
- H2O + Phosphatidylethanolamine -> H+ + R Total 2 Position + 1-Pentadecanoylglycerophosphoethanolamine (C15:0 Pe) in the cytoplasm. Formation of 1-Pentadecanoylglycerophosphoethanolamine (C15:0 Pe) by Phospholipase A2 (EC 3.1.1.4), encoded by PLA2G6 or PLA2G2A or PLA2G6 or PLA2G3 or PLA2G4A or PLA2G12A or PLA2G5 or PLA2G2F or PLA2G4B or PLA2G4E. PMID 8171289. Hydrolysis of phosphatidylethanolamine by human pancreatic phospholipase A2.
- H2O + Phosphatidylethanolamine -> H+ + R Total 2 Position + 1-Heptadecanoylglycerophosphoethanolamine (C17:0 Pe) in the cytoplasm. Formation of 1-Heptadecanoylglycerophosphoethanolamine (C17:0 Pe) by Phospholipase A2 (EC 3.1.1.4), encoded by PLA2G6 or PLA2G2A or PLA2G6 or PLA2G3 or PLA2G4A or PLA2G12A or PLA2G5 or PLA2G2F or PLA2G4B or PLA2G4E. PMID 8171289. Hydrolysis of phosphatidylethanolamine by human pancreatic phospholipase A2.
- H2O + Phosphatidylethanolamine -> H+ + R Total 2 Position + 1-Linoleoylglycerophosphoethanolamine (Delta 9,12) in the cytoplasm. Formation of 1-Linoleoylglycerophosphoethanolamine (Delta 9, 12) by Phospholipase A2 (EC 3.1.1.4), encoded by PLA2G6 or PLA2G2A or PLA2G6 or PLA2G3 or PLA2G4A or PLA2G12A or PLA2G5 or PLA2G2F or PLA2G4B or PLA2G4E. PMID 8171289. Hydrolysis of phosphatidylethanolamine by human pancreatic phospholipase A2.
- H2O + Phosphatidylethanolamine -> H+ + Ethanolamine + Phosphatidate-Ld-Pe-Pool in the cytoplasm. Phospholipase D (EC 3.1.4.4), encoded by PLD1 or PLD3 or PLD2 or PLD4. PMID 1869526.
- H2O + Phosphatidate-Ld-Pe-Pool -> Orthophosphate + 1,2-Diacylglycerol-Ld-Pe-Pool in the cytoplasm. Phosphatidate Phosphatase (EC 3.1.3.4), encoded by PLPP1 or LPIN2 or PLPPR2 or PLPPR4 or PLPPR3 or LPIN3 or LPIN1 or PLPP2 or PLPP5 or PLPP3 or PLPP4. PMID 8403799, 9370313.
- Cytidine-5'-Diphosphate-Ethanolamine + 1,2-Diacylglycerol-Ld-Pe-Pool -> H+ + Cytidine 5'-Monophosphate + Phosphatidylethanolamine in the cytoplasm. Ethanolaminephosphotransferase (EC 2.7.8.1), encoded by CEPT1 or SELENOI. PMID 17132865.
- S-Adenosyl-L-Methionine + Phosphatidylethanolamine -> 2 H+ + S-Adenosyl-L-Homocysteine + Pe-Nme-Ld-Pool in the cytoplasm. S-Adenosyl-L-Methionine:Phosphatidylethanolamine N-Methyltransferase (EC 2.1.1.17), encoded by PEMT.
- S-Adenosyl-L-Methionine + Pe-Nme-Ld-Pool -> H+ + S-Adenosyl-L-Homocysteine + Phosphatidyl-N-Dimethylethanolamine in the cytoplasm. S-Adenosyl-L-Methionine:Phosphatidyl-N-Methylethanolamine N-Methyltransferase (EC 2.1.1.17), encoded by PEMT. PMID 12431977.
- S-Adenosyl-L-Methionine + Phosphatidyl-N-Dimethylethanolamine -> S-Adenosyl-L-Homocysteine + Phosphatidylcholine in the cytoplasm. S-Adenosyl-L-Methionine:Phosphatidyl-N-Dimethylethanolamine N-Methyltransferase (EC 2.1.1.17), encoded by PEMT. PMID 12431977.
- S-Adenosyl-L-Methionine + Ethanolamine Phosphate <-> H+ + S-Adenosyl-L-Homocysteine + N-Methylethanolaminium Phosphate in the cytoplasm. S-Adenosyl-L-Methionine:Ethanolamine-Phosphate N-Methyltransferase (EC 2.1.1.103), no gene assigned. PMID 2403362.
- Phosphatidylcholine + N-Acylsphingosine -> Diglyceride + Sm (D18:1/14:0), Sphingomyelin in the cytoplasm. Sphingomyelin Synthase, Formation of Sm (D18:1/14:0) (EC 2.7.8.27), encoded by SGMS1 or SGMS2. Sphingomyelins are synthesized by the transfer of phosphorylcholine from phosphatidylcholine to a ceramide in a reaction catalyzed by sphingomyelin synthase.
- ATP + Diglyceride -> H+ + ADP + Phosphatidate in the cytoplasm. Diacylglycerol Phosphate Kinase (Homo Sapiens) (EC 2.7.1.107), encoded by DGKI or DGKB or DGKZ or DGKH or DGKG or DGKB or DGKZ or DGKD or DGKA or DGKH or DGKE or DGKZ or DGKB or DGKD or DGKQ.
- Phosphatidylcholine + N-Acylsphingosine -> Diglyceride + Sm (D18:1/21:0), Sphingomyelin in the cytoplasm. Sphingomyelin Synthase, Formation of Sm (D18:1/21:0) (EC 2.7.8.27), encoded by SGMS1 or SGMS2. Sphingomyelins are synthesized by the transfer of phosphorylcholine from phosphatidylcholine to a ceramide in a reaction catalyzed by sphingomyelin synthase.
- Phosphatidylcholine + N-Acylsphingosine -> Diglyceride + Sm (D18:1/22:1), Sphingomyelin in the cytoplasm. Sphingomyelin Synthase, Formation of Sm (D18:1/22:1) (EC 2.7.8.27), encoded by SGMS1 or SGMS2. Sphingomyelins are synthesized by the transfer of phosphorylcholine from phosphatidylcholine to a ceramide in a reaction catalyzed by sphingomyelin synthase.
- Phosphatidylcholine + N-Acylsphingosine -> Diglyceride + Sm (D18:1/22:0), Sphingomyelin in the cytoplasm. Sphingomyelin Synthase, Formation of Sm (D18:1/22:0) (EC 2.7.8.27), encoded by SGMS1 or SGMS2. Sphingomyelins are synthesized by the transfer of phosphorylcholine from phosphatidylcholine to a ceramide in a reaction catalyzed by sphingomyelin synthase.
- Phosphatidylcholine + N-Acylsphingosine -> Diglyceride + Sm (D18:1/23:0), Sphingomyelin in the cytoplasm. Sphingomyelin Synthase, Formation of Sm (D18:1/23:0) (EC 2.7.8.27), encoded by SGMS1 or SGMS2. Sphingomyelins are synthesized by the transfer of phosphorylcholine from phosphatidylcholine to a ceramide in a reaction catalyzed by sphingomyelin synthase.
- Phosphatidylcholine + N-Acylsphingosine -> Diglyceride + Sm (D18:0/24:1), Sphingomyelin in the cytoplasm. Sphingomyelin Synthase, Formation of Sm (D18:0/24:1) (EC 2.7.8.27), encoded by SGMS1 or SGMS2. Sphingomyelins are synthesized by the transfer of phosphorylcholine from phosphatidylcholine to a ceramide in a reaction catalyzed by sphingomyelin synthase.
- Phosphatidylcholine + N-Acylsphingosine -> Diglyceride + Sm (D18:0/24:0), Sphingomyelin in the cytoplasm. Sphingomyelin Synthase, Formation of Sm (D18:0/24:0) (EC 2.7.8.27), encoded by SGMS1 or SGMS2. Sphingomyelins are synthesized by the transfer of phosphorylcholine from phosphatidylcholine to a ceramide in a reaction catalyzed by sphingomyelin synthase.
- Phosphatidylcholine + N-Acylsphingosine -> Diglyceride + Sm (D18:0/25:0), Sphingomyelin in the cytoplasm. Sphingomyelin Synthase, Formation of Sm (D18:0/24:0) (EC 2.7.8.27), encoded by SGMS1 or SGMS2. Sphingomyelins are synthesized by the transfer of phosphorylcholine from phosphatidylcholine to a ceramide in a reaction catalyzed by sphingomyelin synthase.
- Phosphatidylcholine + N-Acylsphingosine -> Diglyceride + Sm (D18:1/15:0), Sphingomyelin in the cytoplasm. Sphingomyelin Synthase, Formation of Sm (D18:1/15:0) (EC 2.7.8.27), encoded by SGMS1 or SGMS2. Sphingomyelins are synthesized by the transfer of phosphorylcholine from phosphatidylcholine to a ceramide in a reaction catalyzed by sphingomyelin synthase.
- Phosphatidylcholine + N-Acylsphingosine -> Diglyceride + Sm (D18:1/16:1), Sphingomyelin in the cytoplasm. Sphingomyelin Synthase, Formation of Sm (D18:1/16:1) (EC 2.7.8.27), encoded by SGMS1 or SGMS2. Sphingomyelins are synthesized by the transfer of phosphorylcholine from phosphatidylcholine to a ceramide in a reaction catalyzed by sphingomyelin synthase.